Threonine and Lysine Metabolism in an organism or community that the file does not name
Subsystem of NP_bin_45_pep (JianfengLiu1/Biohydrogen_GEMs_iMeta), a genome-scale metabolic model of an organism or community that the file does not name. It holds 15 reactions and 15 genes.
The model file names no subsystems; reactions are grouped by the subsystem or pathway that their identifiers have in BiGG, VMH, KEGG or MetaCyc, so a group may be only a fragment of its pathway.

1. Aspartate kinase, EC 2.7.2.4
   L-Aspartate + ATP ⇌ 4-Phospho-L-aspartate + ADP  (cytosol)
   Genes: NP_bin_45_GM001245

2. Aspartate-semialdehyde dehydrogenase, EC 1.2.1.11
   L-Aspartate 4-semialdehyde + NADP+ + Phosphate ⇌ 4-Phospho-L-aspartate + H+ + NADPH  (cytosol)
   Genes: NP_bin_45_GM001246

3. L-allo-threonine dehydrogenase, EC 1.1.1.381
   L-Allo-threonine + NADP+ ⇌ L-2-Amino-3-oxobutanoate + H+ + NADPH  (cytosol)
   Genes: NP_bin_45_GM001908

4. Homoserine dehydrogenase (NADPH), EC 1.1.1.3
   L-Homoserine + NADP+ ⇌ L-Aspartate 4-semialdehyde + H+ + NADPH  (cytosol)
   Genes: NP_bin_45_GM001170

5. Dihydrodipicolinate synthase
   L-Aspartate 4-semialdehyde + Pyruvate → 2,3-Dihydrodipicolinate + 2 H2O + H+  (cytosol)
   Genes: NP_bin_45_GM000507

6. Dihydrodipicolinate reductase (NADPH), EC 1.3.1.26
   2,3-Dihydrodipicolinate + H+ + NADPH → NADP+ + 2,3,4,5-Tetrahydrodipicolinate  (cytosol)
   Genes: NP_bin_45_GM000023

7. Tetrahydrodipicolinate succinylase, EC 2.3.1.117
   H2O + Succinyl-CoA + 2,3,4,5-Tetrahydrodipicolinate → CoA + N-Succinyl-2-L-amino-6-oxoheptanedioate  (cytosol)
   Genes: NP_bin_45_GM000589

8. Succinyldiaminopimelate transaminase, EC 2.6.1.17
   2-Oxoglutarate + N-Succinyl-LL-2,6-diaminoheptanedioate ⇌ L-Glutamate + N-Succinyl-2-L-amino-6-oxoheptanedioate  (cytosol)
   Genes: NP_bin_45_GM000586 or NP_bin_45_GM001107

9. Homoserine kinase, EC 2.7.1.39
   ATP + L-Homoserine → ADP + H+ + O-Phospho-L-homoserine  (cytosol)
   Genes: NP_bin_45_GM001168

10. Threonine synthase, EC 4.2.3.1
   H2O + O-Phospho-L-homoserine → Phosphate + L-Threonine  (cytosol)
   Genes: NP_bin_45_GM001169

11. Threonine aldolase, EC 4.1.2.48, 4.1.2.5
   L-Threonine → Acetaldehyde + Glycine  (cytosol)
   Genes: NP_bin_45_GM002195

12. Succinyl-diaminopimelate desuccinylase, EC 3.5.1.18
   H2O + N-Succinyl-LL-2,6-diaminoheptanedioate → LL-2,6-Diaminoheptanedioate + Succinate  (cytosol)
   Genes: NP_bin_45_GM000590

13. Diaminopimelate epimerase, EC 5.1.1.7
   LL-2,6-Diaminoheptanedioate ⇌ Meso-2,6-Diaminoheptanedioate  (cytosol)
   Genes: NP_bin_45_GM001717

14. Diaminopimelate decarboxylase, EC 4.1.1.20
   Meso-2,6-Diaminoheptanedioate + H+ → CO2 + L-Lysine  (cytosol)
   Genes: NP_bin_45_GM001171

15. L-allo-Threonine Aldolase
   L-Allo-threonine → Acetaldehyde + Glycine  (cytosol)
   Genes: NP_bin_45_GM002195